Pathway: Chlorocyclohexane and chlorobenzene degradation - Limnohabitans sp. TEGF004
KEGG pathway limt00361
Organism: Limnohabitans sp. TEGF004 (Prokaryotes > Bacteria > Betaproteobacteria > Limnohabitans)
Genes are placed on KEGG's reference pathway by orthology. The organism may not use every step.
Only part of this genome's gene assignments is listed here.
Class: Metabolism > Xenobiotics biodegradation and metabolism

Reactions:
- 4-Chlorocatechol => 3-Chloro-cis,cis-muconate. 4-Chlorocatechol + Oxygen <=> 3-Chloro-cis,cis-muconate (R04258, EC 1.13.11.1). Catalysed by catechol 1,2-dioxygenase: catA (LTEGF4_17840).
- 3-Chloro-cis,cis-muconate => Protoanemonin. 3-Chloro-cis,cis-muconate <=> Protoanemonin + Hydrochloric acid + CO2 (R05390, EC 5.5.1.1). Catalysed by muconate cycloisomerase: catB (LTEGF4_17810).
- Tetrachlorocatechol => Tetrachloro-cis,cis-muconate. Tetrachlorocatechol + Oxygen <=> Tetrachloro-cis,cis-muconate (R09134, EC 1.13.11.1). Catalysed by catechol 1,2-dioxygenase: catA.
